# Biosynthesis of secondary metabolites - Psychrobacter arcticus (part 2 of 2)
KEGG pathway par01110
Organism: Psychrobacter arcticus (Prokaryotes > Bacteria > other Gammaproteobacteria > Psychrobacter)
The steps and any description are KEGG's general ones. This genome's genes are matched to them by orthology.

Further reactions:
* L-Methionine <=> S-Adenosyl-L-methionine. Orthophosphate + Diphosphate + S-Adenosyl-L-methionine <=> ATP + L-Methionine + H2O (R00177, EC 2.5.1.6). Catalysed by S-adenosylmethionine synthetase: metK (Psyc_0828).
* L-Serine <=> O-Acetyl-L-serine. L-Serine + Acetyl-CoA <=> O-Acetyl-L-serine + CoA (R00586, EC 2.3.1.30). Catalysed by serine O-acetyltransferase: cysE (Psyc_1180).
* L-Arogenate <=> L-Phenylalanine. L-Arogenate <=> L-Phenylalanine + H2O + CO2 (R00691, EC 4.2.1.51). Catalysed by chorismate mutase / prephenate dehydratase: pheA.
* L-Glutamate + L-Cysteine => gamma-L-Glutamyl-L-cysteine. ATP + L-Glutamate + L-Cysteine <=> ADP + Orthophosphate + gamma-L-Glutamyl-L-cysteine (R00894, EC 6.3.2.2). Catalysed by glutamate---cysteine ligase: gshA (Psyc_0035).
* trans,trans-Farnesyl diphosphate <=> di-trans,poly-cis-Undecaprenyl diphosphate. trans,trans-Farnesyl diphosphate + 8 Isopentenyl diphosphate <=> di-trans,poly-cis-Undecaprenyl diphosphate + 8 Diphosphate (R06447, EC 2.5.1.31). Catalysed by undecaprenyl diphosphate synthase: uppS (Psyc_1533).
* trans,trans-Farnesyl diphosphate <=> all-trans-Octaprenyl diphosphate. trans,trans-Farnesyl diphosphate + 5 Isopentenyl diphosphate <=> all-trans-Octaprenyl diphosphate + 5 Diphosphate (R09248, EC 2.5.1.90). Catalysed by octaprenyl-diphosphate synthase: ispB (Psyc_1574).
* Acyl-carrier protein + Malonyl-CoA <=> Malonyl-[acyl-carrier protein]. Malonyl-CoA + Acyl-carrier protein <=> CoA + Malonyl-[acyl-carrier protein] (R01626, EC 2.3.1.39). Catalysed by [acyl-carrier-protein] S-malonyltransferase: fabD (Psyc_0520), mdcG (Psyc_1140).
* Acetyl-CoA <=> Malonyl-CoA. ATP + Acetyl-CoA + HCO3- <=> ADP + Orthophosphate + Malonyl-CoA (R00742, EC 6.4.1.2). Catalysed by acetyl-CoA carboxylase, biotin carboxylase subunit: Psyc_1101, accC (Psyc_1227); acetyl-CoA carboxylase carboxyl transferase subunit alpha: Psyc_0163; acetyl-CoA carboxylase carboxyl transferase subunit beta: accD (Psyc_0434); acetyl-CoA carboxylase biotin carboxyl carrier protein: Psyc_1096, Psyc_1102, accB (Psyc_1226).
* Acetaldehyde <=> Acetate. Acetaldehyde + NAD+ + H2O <=> Acetate + NADH + H+ (R00710, EC 1.2.1.3). Catalysed by aldehyde dehydrogenase (NAD+): Psyc_1350; alcohol / (R,R)-butanediol / aldehyde dehydrogenase: adh (Psyc_2008).
* Acetate <=> Acetyl-CoA. ATP + Acetate + CoA <=> AMP + Diphosphate + Acetyl-CoA (R00235, EC 6.2.1.1). Catalysed by acetyl-CoA synthetase: acs (Psyc_0184), Psyc_0821.
* Propanoyl-CoA + Acetyl-CoA <=> 2-Methylacetoacetyl-CoA. Propanoyl-CoA + Acetyl-CoA <=> CoA + 2-Methylacetoacetyl-CoA (R00927, EC 2.3.1.16). Catalysed by acetyl-CoA acyltransferase: fadA.
* Acetaldehyde <=> Acetate. Acetaldehyde + NADP+ + H2O <=> Acetate + NADPH + H+ (R00711, EC 1.2.1.-). Catalysed by aldehyde dehydrogenase: Psyc_1612.
* Malonyl-CoA <=> Dodecanoyl-[acyl-carrier protein]. Malonyl-CoA + Acetyl-CoA <=> Dodecanoyl-[acyl-carrier protein] (R11671). Catalysed by 3-oxoacyl-[acyl-carrier protein] reductase: fabG (Psyc_0521), Psyc_1309, Psyc_1871; enoyl-[acyl-carrier protein] reductase I: fabI (Psyc_1045); [acyl-carrier-protein] S-malonyltransferase: fabD, mdcG.
* Pyruvate <=> Phosphoenolpyruvate. ATP + Pyruvate + H2O <=> AMP + Phosphoenolpyruvate + Orthophosphate (R00199, EC 2.7.9.2). Catalysed by pyruvate, water dikinase: ppsA (Psyc_1335).
* Pyruvate <=> Acetyl-CoA. Pyruvate + CoA + NAD+ <=> Acetyl-CoA + CO2 + NADH + H+ (R00209, EC 1.2.1.104). Catalysed by pyruvate dehydrogenase E1 component: aceE-2 (Psyc_1328); dihydrolipoyl dehydrogenase: lpdG, Psyc_0768; pyruvate dehydrogenase E2 component (dihydrolipoyllysine-residue acetyltransferase): aceF (Psyc_1327).
* Dopamine <=> 3,4-Dihydroxyphenylacetaldehyde. Dopamine + H2O + Oxygen <=> 3,4-Dihydroxyphenylacetaldehyde + Ammonia + Hydrogen peroxide (R04300, EC 1.4.3.4). Catalysed by monoamine oxidase: Psyc_1152.
* L-Tyrosine <=> 3-(4-Hydroxyphenyl)pyruvate. L-Tyrosine + 2-Oxoglutarate <=> 3-(4-Hydroxyphenyl)pyruvate + L-Glutamate (R00734, EC 2.6.1.57, 2.6.1.9). Catalysed by histidinol-phosphate aminotransferase: hisC, Psyc_1901; aromatic-amino-acid transaminase: tyrB.
* Dimethylallyl diphosphate <=> tRNA containing 6-isopentenyladenosine. Dimethylallyl diphosphate + tRNA adenine <=> Diphosphate + tRNA containing 6-isopentenyladenosine (R01122, EC 2.5.1.75). Catalysed by tRNA dimethylallyltransferase: miaA (Psyc_0920).
* Dimethylallyl diphosphate <=> 1-Hydroxy-2-methyl-2-butenyl 4-diphosphate. Dimethylallyl diphosphate + 2 Oxidized ferredoxin + H2O <=> 1-Hydroxy-2-methyl-2-butenyl 4-diphosphate + 2 Reduced ferredoxin + 2 H+ (R08210, EC 1.17.7.4). Catalysed by 4-hydroxy-3-methylbut-2-en-1-yl diphosphate reductase: lytB.
* Menaquinone <=> Menaquinol. Menaquinone + H+ + NADH <=> Menaquinol + NAD+ (R02964, EC 1.6.5.2). Catalysed by NAD(P)H dehydrogenase (quinone): trpR (Psyc_0549), Psyc_1254.
* Phylloquinol <=> Phylloquinone. Phylloquinone + NADH + H+ <=> Phylloquinol + NAD+ (R03816, EC 1.6.5.2). Catalysed by NAD(P)H dehydrogenase (quinone): trpR, Psyc_1254.
* Diacetyl <=> (S)-Acetoin. Diacetyl + NADH + H+ <=> (S)-Acetoin + NAD+ (R09078, EC 1.1.1.304). Catalysed by meso-butanediol dehydrogenase / (S,S)-butanediol dehydrogenase / diacetyl reductase: Psyc_2092.
* L-Valine <=> 3-Methyl-2-oxobutanoic acid. L-Valine + Pyruvate <=> 3-Methyl-2-oxobutanoic acid + L-Alanine (R01215, EC 2.6.1.66). Catalysed by valine--pyruvate aminotransferase: avtA (Psyc_2118); alanine-synthesizing transaminase: Psyc_0717.
* 2-Oxoglutarate <=> Succinyl-CoA. 2-Oxoglutarate + CoA + NAD+ <=> Succinyl-CoA + CO2 + NADH + H+ (R08549, EC 1.2.1.105). Catalysed by 2-oxoglutarate dehydrogenase E1 component: sucA (Psyc_0102); dihydrolipoyl dehydrogenase: lpdG, Psyc_0768; 2-oxoglutarate dehydrogenase E2 component (dihydrolipoamide succinyltransferase): sucB (Psyc_0103).
* L-Glutamate <=> 2-Oxoglutarate. 2 L-Glutamate + NADP+ <=> L-Glutamine + 2-Oxoglutarate + NADPH + H+ (R00114, EC 1.4.1.13). Catalysed by glutamate synthase (NADPH) large chain: gltB (Psyc_1874); glutamate synthase (NADPH) small chain: gltD (Psyc_1873).
* L-Glutamate <=> L-Glutamyl 5-phosphate. ATP + L-Glutamate <=> ADP + L-Glutamyl 5-phosphate (R00239, EC 2.7.2.11). Catalysed by glutamate 5-kinase: proB (Psyc_1503).
* L-Glutamate <=> N-Acetyl-L-glutamate. Acetyl-CoA + L-Glutamate <=> CoA + N-Acetyl-L-glutamate (R00259, EC 2.3.1.1). Catalysed by glutamate N-acetyltransferase / amino-acid N-acetyltransferase: argJ (Psyc_1198); amino-acid N-acetyltransferase: argA (Psyc_2089).
* N-Acetyl-L-glutamate <=> N-Acetyl-L-glutamate 5-phosphate. ATP + N-Acetyl-L-glutamate <=> ADP + N-Acetyl-L-glutamate 5-phosphate (R02649, EC 2.7.2.8). Catalysed by acetylglutamate kinase: argB (Psyc_0579).
* Uroporphyrinogen I <=> Coproporphyrinogen I. Uroporphyrinogen I <=> Coproporphyrinogen I + 4 CO2 (R04972, EC 4.1.1.37). Catalysed by uroporphyrinogen decarboxylase: hemE.
* 3-Phospho-D-glycerate <=> 3-Phospho-D-glyceroyl phosphate. ATP + 3-Phospho-D-glycerate <=> ADP + 3-Phospho-D-glyceroyl phosphate (R01512, EC 2.7.2.3). Catalysed by phosphoglycerate kinase: pgk (Psyc_0706).
* 3-Phospho-D-glycerate <=> 3-Phosphonooxypyruvate. 3-Phospho-D-glycerate + NAD+ <=> 3-Phosphonooxypyruvate + NADH + H+ (R01513, EC 1.1.1.95). Catalysed by D-3-phosphoglycerate dehydrogenase / 2-oxoglutarate reductase: serA (Psyc_0369).
* L-Serine <=> Pyruvate. L-Serine <=> Pyruvate + Ammonia (R00220, EC 4.3.1.17, 4.3.1.19). Catalysed by L-serine dehydratase: sdaA (Psyc_1196); threonine dehydratase: ilvA (Psyc_0951).
* L-Serine <=> O-Phospho-L-serine. O-Phospho-L-serine + H2O <=> L-Serine + Orthophosphate (R00582, EC 3.1.3.3). Catalysed by phosphoserine phosphatase: serB (Psyc_1857).
* O-Phospho-L-serine <=> 3-Phosphonooxypyruvate. O-Phospho-L-serine + 2-Oxoglutarate <=> 3-Phosphonooxypyruvate + L-Glutamate (R04173, EC 2.6.1.52). Catalysed by phosphoserine aminotransferase: serC (Psyc_1036).
* L-Homocysteine <=> L-Methionine. 5-Methyltetrahydrofolate + L-Homocysteine <=> Tetrahydrofolate + L-Methionine (R00946, EC 2.1.1.13). Catalysed by 5-methyltetrahydrofolate--homocysteine methyltransferase: metH (Psyc_0403).
* 2-(2'-Methylthio)ethylmalic acid <=> 3-(2'-Methylthio)ethylmalic acid (R08620, EC 4.2.1.170). Catalysed by 3-isopropylmalate/(R)-2-methylmalate dehydratase large subunit: leuC.
* 2-Oxo-5-methylthiopentanoic acid <=> Homomethionine. 2-Oxo-5-methylthiopentanoic acid + L-Amino acid <=> Homomethionine + 2-Oxo acid (R08622, EC 2.6.1.-). Catalysed by branched-chain amino acid aminotransferase: ilvE.
* L-Homocysteine <=> L-Methionine. 5-Methyltetrahydropteroyltri-L-glutamate + L-Homocysteine <=> Tetrahydropteroyltri-L-glutamate + L-Methionine (R04405, EC 2.1.1.14). Catalysed by 5-methyltetrahydropteroyltriglutamate--homocysteine methyltransferase: metE (Psyc_0846).
* D-Glycerate <=> 2-Phospho-D-glycerate. D-Glycerate + ATP <=> 2-Phospho-D-glycerate + ADP (R08572, EC 2.7.1.165). Catalysed by glycerate 2-kinase: Psyc_1342.
* 2-Phospho-D-glycerate <=> Phosphoenolpyruvate. 2-Phospho-D-glycerate <=> Phosphoenolpyruvate + H2O (R00658, EC 4.2.1.11). Catalysed by enolase 1/2/3: eno (Psyc_1636).
* 2-Phospho-D-glycerate <=> 3-Phospho-D-glycerate (R01518, EC 5.4.2.12). Catalysed by 2,3-bisphosphoglycerate-independent phosphoglycerate mutase: pgm (Psyc_0701).
* Ammonia <=> L-Glutamine. L-Glutamine + H2O <=> L-Glutamate + Ammonia (R00256, EC 6.3.5.5). Catalysed by carbamoyl-phosphate synthase large subunit: carB; carbamoyl-phosphate synthase small subunit: carA.
* L-Proline <=> (S)-1-Pyrroline-5-carboxylate. L-Proline + NAD+ <=> (S)-1-Pyrroline-5-carboxylate + NADH + H+ (R01248, EC 1.5.1.2). Catalysed by pyrroline-5-carboxylate reductase: proC (Psyc_0165).
* L-Proline <=> (S)-1-Pyrroline-5-carboxylate. L-Proline + NADP+ <=> (S)-1-Pyrroline-5-carboxylate + NADPH + H+ (R01251, EC 1.5.1.2). Catalysed by pyrroline-5-carboxylate reductase: proC.
* L-Proline <=> (S)-1-Pyrroline-5-carboxylate. L-Proline + Quinone <=> (S)-1-Pyrroline-5-carboxylate + Hydroquinone (R01253, EC 1.5.5.2). Catalysed by RHH-type transcriptional regulator, proline utilization regulon repressor / proline dehydrogenase / delta 1-pyrroline-5-carboxylate dehydrogenase: Psyc_1249.
* ATP + Glycerol <=> ADP + sn-Glycerol 3-phosphate (R00847, EC 2.7.1.30). Catalysed by glycerol kinase: Psyc_1332.
* Links D-Glyceraldehyde and D-Glycerate. D-Glyceraldehyde + NAD+ + H2O <=> D-Glycerate + NADH + H+ (R01752, EC 1.2.1.3). Catalysed by aldehyde dehydrogenase (NAD+): Psyc_1350.
* CDP-diacylglycerol <=> Phosphatidylserine. CDP-diacylglycerol + L-Serine <=> CMP + Phosphatidylserine (R01800, EC 2.7.8.8). Catalysed by CDP-diacylglycerol---serine O-phosphatidyltransferase: pssA (Psyc_0564).
* Phosphatidylserine <=> Phosphatidylethanolamine. Phosphatidylserine <=> Phosphatidylethanolamine + CO2 (R02055, EC 4.1.1.65). Catalysed by phosphatidylserine decarboxylase: psd (Psyc_1925).
* Phosphatidate <=> CDP-diacylglycerol. CTP + Phosphatidate <=> Diphosphate + CDP-diacylglycerol (R01799, EC 2.7.7.41). Catalysed by phosphatidate cytidylyltransferase: cdsA (Psyc_1532).
* 1,2-Diacyl-sn-glycerol <=> Phosphatidate. ATP + 1,2-Diacyl-sn-glycerol <=> ADP + Phosphatidate (R02240, EC 2.7.1.107). Catalysed by diacylglycerol kinase (ATP): dgkA (Psyc_1164).
* Links Triacylglycerol and 1,2-Diacyl-sn-glycerol. Triacylglycerol + CoA <=> 1,2-Diacyl-sn-glycerol + Acyl-CoA (R02251, EC 2.3.1.20). Catalysed by wax synthase / diacylglycerol O-acyltransferase: Psyc_0223.
* Phosphatidylcholine <=> (9Z,12Z,15Z)-Octadecatrienoic acid. Phosphatidylcholine + H2O <=> 1-Acyl-sn-glycero-3-phosphocholine + (9Z,12Z,15Z)-Octadecatrienoic acid (R07859, EC 3.1.1.4). Catalysed by phospholipase A1/A2: pldA (Psyc_0231).
* Phosphatidylcholine <=> (9Z,12Z,15Z)-Octadecatrienoic acid. Phosphatidylcholine + H2O <=> 2-Acyl-sn-glycero-3-phosphocholine + (9Z,12Z,15Z)-Octadecatrienoic acid (R07860, EC 3.1.1.32). Catalysed by phospholipase A1/A2: pldA; cGAMP-activated phospholipase: Psyc_1374.
* ADP <=> ATP. ATP + NDP <=> ADP + Nucleoside triphosphate (R00331, EC 2.7.4.6). Catalysed by nucleoside-diphosphate kinase: ndk (Psyc_0678).
* L-Glutamate 5-semialdehyde <=> L-Glutamyl 5-phosphate. L-Glutamate 5-semialdehyde + Orthophosphate + NADP+ <=> L-Glutamyl 5-phosphate + NADPH + H+ (R03313, EC 1.2.1.41). Catalysed by glutamate-5-semialdehyde dehydrogenase: proA (Psyc_0293).
* N-Acetyl-L-glutamate 5-semialdehyde <=> N-Acetyl-L-glutamate 5-phosphate. N-Acetyl-L-glutamate 5-semialdehyde + Orthophosphate + NADP+ <=> N-Acetyl-L-glutamate 5-phosphate + NADPH + H+ (R03443, EC 1.2.1.38). Catalysed by N-acetyl-gamma-glutamyl-phosphate reductase: argC (Psyc_1501).
* L-Ornithine <=> Putrescine. L-Ornithine <=> Putrescine + CO2 (R00670, EC 4.1.1.17). Catalysed by ornithine decarboxylase: Psyc_0029.
* sn-Glycerol 3-phosphate <=> Glycerone phosphate. sn-Glycerol 3-phosphate + NAD+ <=> Glycerone phosphate + NADH + H+ (R00842, EC 1.1.1.94). Catalysed by glycerol-3-phosphate dehydrogenase (NAD(P)+): gpsA (Psyc_1286).
* sn-Glycerol 3-phosphate <=> Glycerone phosphate. sn-Glycerol 3-phosphate + NADP+ <=> Glycerone phosphate + NADPH + H+ (R00844, EC 1.1.1.94). Catalysed by glycerol-3-phosphate dehydrogenase (NAD(P)+): gpsA.
* sn-Glycerol 3-phosphate <=> 1-Acyl-sn-glycerol 3-phosphate. sn-Glycerol 3-phosphate + Acyl-CoA <=> 1-Acyl-sn-glycerol 3-phosphate + CoA (R00851, EC 2.3.1.15). Catalysed by glycerol-3-phosphate O-acyltransferase: Psyc_0134.
* D-Ribulose 5-phosphate <=> D-Xylulose 5-phosphate (R01529, EC 5.1.3.1). Catalysed by ribulose-phosphate 3-epimerase: rpe (Psyc_1715).
* 2-Polyprenyl-6-methoxyphenol <=> 2-Polyprenyl-6-methoxy-1,4-benzoquinone. 2-Polyprenyl-6-methoxyphenol + Oxygen <=> 2-Polyprenyl-6-methoxy-1,4-benzoquinone + H2O (R08773, EC 1.14.13.-). Catalysed by 2-octaprenyl-6-methoxyphenol hydroxylase: ubiH.
* 2-Polyprenyl-6-methoxy-1,4-benzoquinone <=> 2-Polyprenyl-3-methyl-6-methoxy-1,4-benzoquinone. 2-Polyprenyl-6-methoxy-1,4-benzoquinone + S-Adenosyl-L-methionine <=> 2-Polyprenyl-3-methyl-6-methoxy-1,4-benzoquinone + S-Adenosyl-L-homocysteine (R08774). Catalysed by demethylmenaquinone methyltransferase / 2-methoxy-6-polyprenyl-1,4-benzoquinol methylase: ubiE.
* 2-Polyprenyl-3-methyl-6-methoxy-1,4-benzoquinone <=> 2-Polyprenyl-3-methyl-5-hydroxy-6-methoxy-1,4-benzoquinone. 2-Polyprenyl-3-methyl-6-methoxy-1,4-benzoquinone + Reduced acceptor + Oxygen <=> 2-Polyprenyl-3-methyl-5-hydroxy-6-methoxy-1,4-benzoquinone + Acceptor + H2O (R08775, EC 1.14.13.-). Catalysed by 3-demethoxyubiquinol 3-hydroxylase: Psyc_1512.
* D-Fructose 1,6-bisphosphate <=> Glycerone phosphate + D-Glyceraldehyde 3-phosphate (R01068, EC 4.1.2.13). Catalysed by fructose-bisphosphate aldolase, class I: Psyc_0085; fructose-bisphosphate aldolase, class II: fba (Psyc_0708).
* D-Glyceraldehyde 3-phosphate <=> Glycerone phosphate (R01015, EC 5.3.1.1). Catalysed by triosephosphate isomerase (TIM): tpiA (Psyc_0065).
* D-Glyceraldehyde 3-phosphate <=> 3-Phospho-D-glyceroyl phosphate. D-Glyceraldehyde 3-phosphate + Orthophosphate + NAD+ <=> 3-Phospho-D-glyceroyl phosphate + NADH + H+ (R01061, EC 1.2.1.12). Catalysed by glyceraldehyde 3-phosphate dehydrogenase (phosphorylating): gapA (Psyc_1505), gpdh (Psyc_1610).
* D-Glyceraldehyde 3-phosphate + D-Fructose 6-phosphate <=> D-Erythrose 4-phosphate + D-Xylulose 5-phosphate. D-Fructose 6-phosphate + D-Glyceraldehyde 3-phosphate <=> D-Erythrose 4-phosphate + D-Xylulose 5-phosphate (R01067, EC 2.2.1.1). Catalysed by transketolase: tktA (Psyc_1617).
* D-Glyceraldehyde 3-phosphate + Sedoheptulose 7-phosphate <=> D-Xylulose 5-phosphate + D-Ribose 5-phosphate. Sedoheptulose 7-phosphate + D-Glyceraldehyde 3-phosphate <=> D-Ribose 5-phosphate + D-Xylulose 5-phosphate (R01641, EC 2.2.1.1). Catalysed by transketolase: tktA.
* D-Ribose 5-phosphate <=> 5-Phospho-alpha-D-ribose 1-diphosphate. ATP + D-Ribose 5-phosphate <=> AMP + 5-Phospho-alpha-D-ribose 1-diphosphate (R01049, EC 2.7.6.1). Catalysed by ribose-phosphate pyrophosphokinase: prsA (Psyc_0172).
* D-Ribose 5-phosphate <=> D-Ribulose 5-phosphate (R01056, EC 5.3.1.6). Catalysed by ribose 5-phosphate isomerase A: rpiA (Psyc_0956).
* D-Glyceraldehyde 3-phosphate + Sedoheptulose 7-phosphate <=> D-Erythrose 4-phosphate + D-Fructose 6-phosphate. Sedoheptulose 7-phosphate + D-Glyceraldehyde 3-phosphate <=> D-Erythrose 4-phosphate + D-Fructose 6-phosphate (R08575, EC 2.2.1.2). Catalysed by transaldolase: tal (Psyc_1187).
* D-Fructose 6-phosphate <=> D-Fructose 1,6-bisphosphate. D-Fructose 1,6-bisphosphate + H2O <=> D-Fructose 6-phosphate + Orthophosphate (R00762, EC 3.1.3.11). Catalysed by fructose-1,6-bisphosphatase I: fbp (Psyc_0541).
* 2-Oxoadipate <=> Glutaryl-CoA. 2-Oxoadipate + CoA + NAD+ <=> Glutaryl-CoA + CO2 + NADH + H+ (R01933, EC 1.2.1.-). Catalysed by dihydrolipoyl dehydrogenase: lpdG, Psyc_0768; 2-oxoglutarate dehydrogenase E2 component (dihydrolipoamide succinyltransferase): sucB.
* Glutaryl-CoA <=> Crotonoyl-CoA. Glutaryl-CoA + Electron-transferring flavoprotein <=> Crotonoyl-CoA + Reduced electron-transferring flavoprotein + CO2 (R02488, EC 1.3.8.6). Catalysed by glutaryl-CoA dehydrogenase: gcdH (Psyc_0805).
* Indole <=> L-Tryptophan. L-Serine + Indole <=> L-Tryptophan + H2O (R00674, EC 4.2.1.20). Catalysed by tryptophan synthase alpha chain: trpA; tryptophan synthase beta chain: trpB.
* Prephenate <=> 3-(4-Hydroxyphenyl)pyruvate. Prephenate + NAD+ <=> 3-(4-Hydroxyphenyl)pyruvate + CO2 + NADH + H+ (R01728, EC 1.3.1.12). Catalysed by cyclohexadieny/prephenate dehydrogenase / 3-phosphoshikimate 1-carboxyvinyltransferase: Psyc_1184.
* Isocitrate <=> Oxalosuccinate. Isocitrate + NADP+ <=> Oxalosuccinate + NADPH + H+ (R01899, EC 1.1.1.42). Catalysed by isocitrate dehydrogenase: icd2 (Psyc_0287).
* Oxalosuccinate <=> 2-Oxoglutarate. Oxalosuccinate <=> 2-Oxoglutarate + CO2 (R00268, EC 1.1.1.42). Catalysed by isocitrate dehydrogenase: icd2.
* (S)-Malate <=> Fumarate. (S)-Malate <=> Fumarate + H2O (R01082, EC 4.2.1.2). Catalysed by fumarate hydratase, class II: fumC (Psyc_1657).
* alpha-D-Glucose 6-phosphate <=> beta-D-Glucose 6-phosphate (R02739, EC 5.3.1.9). Catalysed by glucose-6-phosphate isomerase: pgi (Psyc_0109).
* alpha-D-Glucose 6-phosphate <=> beta-D-Fructose 6-phosphate (R02740, EC 5.3.1.9). Catalysed by glucose-6-phosphate isomerase: pgi.
* alpha-D-Glucose 6-phosphate <=> D-Fructose 6-phosphate (R13199, EC 5.3.1.9). Catalysed by glucose-6-phosphate isomerase: pgi.
* D-Glucose <=> D-Glucono-1,5-lactone. D-Glucose + Ubiquinone <=> D-Glucono-1,5-lactone + Ubiquinol (R06620, EC 1.1.5.2). Catalysed by quinoprotein glucose dehydrogenase: Psyc_1237.
* D-Glucose 6-phosphate <=> D-Fructose 6-phosphate (R00771, EC 5.3.1.9). Catalysed by glucose-6-phosphate isomerase: pgi.
* 1D-myo-Inositol 3-phosphate <=> myo-Inositol. 1D-myo-Inositol 3-phosphate + H2O <=> myo-Inositol + Orthophosphate (R01187, EC 3.1.3.25). Catalysed by myo-inositol-1(or 4)-monophosphatase: suhB (Psyc_0222).
* L-Homoserine <=> O-Succinyl-L-homoserine. Succinyl-CoA + L-Homoserine <=> CoA + O-Succinyl-L-homoserine (R01777, EC 2.3.1.46). Catalysed by homoserine O-acetyltransferase/O-succinyltransferase: metX (Psyc_0375).
* Succinate <=> Succinyl-CoA. ATP + Succinate + CoA <=> ADP + Orthophosphate + Succinyl-CoA (R00405, EC 6.2.1.5). Catalysed by succinyl-CoA synthetase alpha subunit: Psyc_0106; succinyl-CoA synthetase beta subunit: Psyc_0105.
* Succinate <=> Fumarate. Quinone + Succinate <=> Hydroquinone + Fumarate (R02164, EC 1.3.5.1). Catalysed by succinate dehydrogenase flavoprotein subunit: sdhA (Psyc_0100); succinate dehydrogenase iron-sulfur subunit: sdhB (Psyc_0101); succinate dehydrogenase cytochrome b subunit: sdhC (Psyc_0098); succinate dehydrogenase membrane anchor subunit: sdhD (Psyc_0099).
* Succinate <=> Succinyl-CoA. Succinyl-CoA + Acetate <=> Acetyl-CoA + Succinate (R10343, EC 2.8.3.18). Catalysed by succinyl-CoA:acetate CoA-transferase: Psyc_1175.
* L-Threonine <=> 2-Oxobutanoate. L-Threonine <=> 2-Oxobutanoate + Ammonia (R00996, EC 4.3.1.19). Catalysed by threonine dehydratase: ilvA.
* Fe-coproporphyrin III <=> Coproporphyrin III. Fe-coproporphyrin III + 2 H+ <=> Coproporphyrin III + Fe2+ (R11329, EC 4.99.1.9). Catalysed by protoporphyrin/coproporphyrin ferrochelatase: hemH.
* Aminofructose 6-phosphate <=> Iminoerythrose 4-phosphate. Aminofructose 6-phosphate + D-Ribose 5-phosphate <=> Iminoerythrose 4-phosphate + Sedoheptulose 7-phosphate (R06590, EC 2.2.1.1). Catalysed by transketolase: tktA.
* AMP <=> ADP. ATP + AMP <=> 2 ADP (R00127, EC 2.7.4.3). Catalysed by adenylate kinase: adk (Psyc_1557).
* IMP <=> 1-(5'-Phosphoribosyl)-5-formamido-4-imidazolecarboxamide. IMP + H2O <=> 1-(5'-Phosphoribosyl)-5-formamido-4-imidazolecarboxamide (R01127, EC 3.5.4.10). Catalysed by phosphoribosylaminoimidazolecarboxamide formyltransferase / IMP cyclohydrolase: purH (Psyc_1472).
* IMP <=> Xanthosine 5'-phosphate. IMP + NAD+ + H2O <=> Xanthosine 5'-phosphate + NADH + H+ (R01130, EC 1.1.1.205). Catalysed by IMP dehydrogenase: guaB (Psyc_1360).
* Xanthosine 5'-phosphate <=> Xanthine. Xanthosine 5'-phosphate + Diphosphate <=> Xanthine + 5-Phospho-alpha-D-ribose 1-diphosphate (R02142, EC 2.4.2.8). Catalysed by hypoxanthine phosphoribosyltransferase: hpt (Psyc_1125).
* Xanthosine 5'-phosphate <=> Xanthosine. Xanthosine 5'-phosphate + H2O <=> Xanthosine + Orthophosphate (R02719, EC 3.1.3.5). Catalysed by 5'-nucleotidase: Psyc_1962; 5'/3'-nucleotidase: Psyc_0689.
* Xanthosine <=> Xanthine. Xanthosine + Orthophosphate <=> Xanthine + alpha-D-Ribose 1-phosphate (R02297, EC 2.4.2.1). Catalysed by purine/pyrimidine-nucleoside phosphorylase: Psyc_0059, Psyc_0820.
* L-Asparagine <=> L-Aspartate. L-Asparagine + H2O <=> L-Aspartate + Ammonia (R00485, EC 3.5.1.1). Catalysed by L-asparaginase: ansA (Psyc_1407).
* Sulfate <=> Adenylyl sulfate. ATP + Sulfate <=> Diphosphate + Adenylyl sulfate (R00529, EC 2.7.7.4). Catalysed by sulfate adenylyltransferase: cysN (Psyc_1069).
* L-Asparagine <=> L-Aspartate. ATP + L-Aspartate + L-Glutamine + H2O <=> AMP + Diphosphate + L-Asparagine + L-Glutamate (R00578, EC 6.3.5.4). Catalysed by asparagine synthase (glutamine-hydrolysing): asnB (Psyc_0665), wbpS (Psyc_0668).
* N-Acetylornithine <=> L-Ornithine. N-Acetylornithine + H2O <=> Acetate + L-Ornithine (R00669, EC 3.5.1.16). Catalysed by acetylornithine deacetylase: argE (Psyc_1768).
* Ethanol <=> Acetaldehyde. Ethanol + NAD+ <=> Acetaldehyde + NADH + H+ (R00754, EC 1.1.1.1). Catalysed by S-(hydroxymethyl)glutathione dehydrogenase / alcohol dehydrogenase: adhC (Psyc_1671); alcohol / (R,R)-butanediol / aldehyde dehydrogenase: adh.
* 5-Phosphoribosylamine <=> 5-Phospho-alpha-D-ribose 1-diphosphate. 5-Phosphoribosylamine + Diphosphate + L-Glutamate <=> L-Glutamine + 5-Phospho-alpha-D-ribose 1-diphosphate + H2O (R01072, EC 2.4.2.14). Catalysed by amidophosphoribosyltransferase: purF (Psyc_1282).
* L-Leucine <=> 4-Methyl-2-oxopentanoate. L-Leucine + 2-Oxoglutarate <=> 4-Methyl-2-oxopentanoate + L-Glutamate (R01090, EC 2.6.1.42). Catalysed by branched-chain amino acid aminotransferase: ilvE.
* (S)-3-Hydroxybutanoyl-CoA <=> Acetoacetyl-CoA. (S)-3-Hydroxybutanoyl-CoA + NAD+ <=> Acetoacetyl-CoA + NADH + H+ (R01975, EC 1.1.1.35). Catalysed by 3-hydroxyacyl-CoA dehydrogenase / enoyl-CoA hydratase / 3-hydroxybutyryl-CoA epimerase: Psyc_1399; 3-hydroxyacyl-CoA dehydrogenase / enoyl-CoA hydratase / 3-hydroxybutyryl-CoA epimerase / enoyl-CoA isomerase: fadB (Psyc_1934).
* N-Acetylornithine <=> N-Acetyl-L-glutamate 5-semialdehyde. N-Acetylornithine + 2-Oxoglutarate <=> N-Acetyl-L-glutamate 5-semialdehyde + L-Glutamate (R02283, EC 2.6.1.11). Catalysed by acetylornithine/N-succinyldiaminopimelate aminotransferase: argD (Psyc_1057).
* Long-chain aldehyde <=> Long-chain acyl-CoA. Long-chain aldehyde + CoA + NADP+ <=> Long-chain acyl-CoA + NADPH + H+ (R02620, EC 1.2.1.-). Catalysed by fatty acyl-CoA reductase: Psyc_1299.
* Long-chain alcohol <=> Wax ester. Long-chain acyl-CoA + Long-chain alcohol <=> CoA + Wax ester (R13459, EC 2.3.1.75). Catalysed by wax synthase / diacylglycerol O-acyltransferase: Psyc_0223.
* (R,R)-Butane-2,3-diol <=> (R)-Acetoin. (R,R)-Butane-2,3-diol + NAD+ <=> (R)-Acetoin + NADH + H+ (R02946, EC 1.1.1.4). Catalysed by alcohol / (R,R)-butanediol / aldehyde dehydrogenase: adh.
* (S)-3-Hydroxybutanoyl-CoA <=> Crotonoyl-CoA. (S)-3-Hydroxybutanoyl-CoA <=> Crotonoyl-CoA + H2O (R03026, EC 4.2.1.17). Catalysed by enoyl-CoA hydratase: Psyc_1171; 3-hydroxyacyl-CoA dehydrogenase / enoyl-CoA hydratase / 3-hydroxybutyryl-CoA epimerase: Psyc_1399; 3-hydroxyacyl-CoA dehydrogenase / enoyl-CoA hydratase / 3-hydroxybutyryl-CoA epimerase / enoyl-CoA isomerase: fadB.
* (S,S)-Butane-2,3-diol <=> (S)-Acetoin. (S,S)-Butane-2,3-diol + NAD+ <=> (S)-Acetoin + NADH + H+ (R03707, EC 1.1.1.76). Catalysed by meso-butanediol dehydrogenase / (S,S)-butanediol dehydrogenase / diacetyl reductase: Psyc_2092.
* 5-Phosphoribosylamine <=> 5'-Phosphoribosylglycinamide. ATP + 5-Phosphoribosylamine + Glycine <=> ADP + Orthophosphate + 5'-Phosphoribosylglycinamide (R04144, EC 6.3.4.13). Catalysed by phosphoribosylamine---glycine ligase: purD (Psyc_1061).
* 5'-Phosphoribosylglycinamide <=> 5'-Phosphoribosyl-N-formylglycinamide. 10-Formyltetrahydrofolate + 5'-Phosphoribosylglycinamide <=> Tetrahydrofolate + 5'-Phosphoribosyl-N-formylglycinamide (R04325, EC 2.1.2.2). Catalysed by phosphoribosylglycinamide formyltransferase 1: purN (Psyc_1625).
* 5'-Phosphoribosyl-N-formylglycinamide <=> 2-(Formamido)-N1-(5'-phosphoribosyl)acetamidine. ATP + 5'-Phosphoribosyl-N-formylglycinamide + L-Glutamine + H2O <=> ADP + Orthophosphate + 2-(Formamido)-N1-(5'-phosphoribosyl)acetamidine + L-Glutamate (R04463, EC 6.3.5.3). Catalysed by phosphoribosylformylglycinamidine synthase: purL (Psyc_0187).
* 2-(Formamido)-N1-(5'-phosphoribosyl)acetamidine <=> Aminoimidazole ribotide. ATP + 2-(Formamido)-N1-(5'-phosphoribosyl)acetamidine <=> ADP + Orthophosphate + Aminoimidazole ribotide (R04208, EC 6.3.3.1). Catalysed by phosphoribosylformylglycinamidine cyclo-ligase: purM (Psyc_1624).
* Aminoimidazole ribotide <=> 5-Carboxyamino-1-(5-phospho-D-ribosyl)imidazole. ATP + Aminoimidazole ribotide + HCO3- <=> ADP + Orthophosphate + 5-Carboxyamino-1-(5-phospho-D-ribosyl)imidazole (R07404, EC 6.3.4.18). Catalysed by 5-(carboxyamino)imidazole ribonucleotide synthase: purK (Psyc_0275).
* 5-Carboxyamino-1-(5-phospho-D-ribosyl)imidazole <=> 1-(5-Phospho-D-ribosyl)-5-amino-4-imidazolecarboxylate (R07405, EC 5.4.99.18). Catalysed by 5-(carboxyamino)imidazole ribonucleotide mutase: purE (Psyc_0276).
* 1-(5-Phospho-D-ribosyl)-5-amino-4-imidazolecarboxylate <=> 1-(5'-Phosphoribosyl)-5-amino-4-(N-succinocarboxamide)-imidazole. ATP + 1-(5-Phospho-D-ribosyl)-5-amino-4-imidazolecarboxylate + L-Aspartate <=> ADP + Orthophosphate + 1-(5'-Phosphoribosyl)-5-amino-4-(N-succinocarboxamide)-imidazole (R04591, EC 6.3.2.6). Catalysed by phosphoribosylaminoimidazole-succinocarboxamide synthase: purC (Psyc_0150).
* 1-(5'-Phosphoribosyl)-5-amino-4-(N-succinocarboxamide)-imidazole <=> 1-(5'-Phosphoribosyl)-5-amino-4-imidazolecarboxamide. 1-(5'-Phosphoribosyl)-5-amino-4-(N-succinocarboxamide)-imidazole <=> Fumarate + 1-(5'-Phosphoribosyl)-5-amino-4-imidazolecarboxamide (R04559, EC 4.3.2.2). Catalysed by adenylosuccinate lyase: purB (Psyc_1245).
* 1-(5'-Phosphoribosyl)-5-amino-4-imidazolecarboxamide <=> 1-(5'-Phosphoribosyl)-5-formamido-4-imidazolecarboxamide. 10-Formyltetrahydrofolate + 1-(5'-Phosphoribosyl)-5-amino-4-imidazolecarboxamide <=> Tetrahydrofolate + 1-(5'-Phosphoribosyl)-5-formamido-4-imidazolecarboxamide (R04560, EC 2.1.2.3). Catalysed by phosphoribosylaminoimidazolecarboxamide formyltransferase / IMP cyclohydrolase: purH.
* (2S,3S)-3-Hydroxy-2-methylbutanoyl-CoA <=> 2-Methylacetoacetyl-CoA. (2S,3S)-3-Hydroxy-2-methylbutanoyl-CoA + NAD+ <=> 2-Methylacetoacetyl-CoA + NADH + H+ (R04203, EC 1.1.1.35). Catalysed by 3-hydroxyacyl-CoA dehydrogenase / enoyl-CoA hydratase / 3-hydroxybutyryl-CoA epimerase: Psyc_1399; 3-hydroxyacyl-CoA dehydrogenase / enoyl-CoA hydratase / 3-hydroxybutyryl-CoA epimerase / enoyl-CoA isomerase: fadB.
* (2S,3S)-3-Hydroxy-2-methylbutanoyl-CoA <=> 2-Methylbut-2-enoyl-CoA. (2S,3S)-3-Hydroxy-2-methylbutanoyl-CoA <=> 2-Methylbut-2-enoyl-CoA + H2O (R04204, EC 4.2.1.17). Catalysed by enoyl-CoA hydratase: Psyc_1171; 3-hydroxyacyl-CoA dehydrogenase / enoyl-CoA hydratase / 3-hydroxybutyryl-CoA epimerase: Psyc_1399; 3-hydroxyacyl-CoA dehydrogenase / enoyl-CoA hydratase / 3-hydroxybutyryl-CoA epimerase / enoyl-CoA isomerase: fadB.
* 2-Octaprenyl-6-methoxy-1,4-benzoquinone <=> 2-Octaprenyl-3-methyl-6-methoxy-1,4-benzoquinone. 2-Octaprenyl-6-methoxy-1,4-benzoquinone + S-Adenosyl-L-methionine <=> 2-Octaprenyl-3-methyl-6-methoxy-1,4-benzoquinone + S-Adenosyl-L-homocysteine (R04990). Catalysed by demethylmenaquinone methyltransferase / 2-methoxy-6-polyprenyl-1,4-benzoquinol methylase: ubiE.
* 2-Octaprenyl-3-methyl-5-hydroxy-6-methoxy-1,4-benzoquinone <=> Ubiquinone-8. 2-Octaprenyl-3-methyl-5-hydroxy-6-methoxy-1,4-benzoquinone + S-Adenosyl-L-methionine <=> Ubiquinone-8 + S-Adenosyl-L-homocysteine (R05614, EC 2.1.1.64). Catalysed by 2-polyprenyl-6-hydroxyphenyl methylase / 3-demethylubiquinone-9 3-methyltransferase: ubiG.
* Ethanol <=> Acetaldehyde. Ethanol + Ubiquinone <=> Acetaldehyde + Ubiquinol (R09479, EC 1.1.5.5). Catalysed by alcohol dehydrogenase (quinone), cytochrome c subunit: Psyc_1440.
* meso-2,3-Butanediol <=> (R)-Acetoin. meso-2,3-Butanediol + NAD+ <=> (R)-Acetoin + NADH + H+ (R10505, EC 1.1.1.-). Catalysed by meso-butanediol dehydrogenase / (S,S)-butanediol dehydrogenase / diacetyl reductase: Psyc_2092.
* UDP-glucose <=> D-Glucose 1-phosphate. UTP + D-Glucose 1-phosphate <=> Diphosphate + UDP-glucose (R00289, EC 2.7.7.9). Catalysed by UTP--glucose-1-phosphate uridylyltransferase: galU (Psyc_0108).
* Enzyme N6-(dihydrolipoyl)lysine + NAD+ <=> Enzyme N6-(lipoyl)lysine + NADH + H+ (R07618, EC 1.8.1.4). Catalysed by dihydrolipoyl dehydrogenase: lpdG, Psyc_0768.

Modules complete in this genome:
* Valine/isoleucine biosynthesis, pyruvate => valine / 2-oxobutanoate => isoleucine (M00019)
* Shikimate pathway, phosphoenolpyruvate + erythrose-4P => chorismate (M00022)
* Tryptophan biosynthesis, chorismate => tryptophan (M00023)
* Phenylalanine biosynthesis, chorismate => phenylpyruvate => phenylalanine (M00024)
* Histidine biosynthesis, PRPP => histidine (M00026)
* Tyrosine biosynthesis, chorismate => arogenate => tyrosine (M00040)
* Glyoxylate cycle (M00012)
* Threonine biosynthesis, aspartate => homoserine => threonine (M00018)
* Heme biosynthesis, plants and bacteria, glutamate => heme (M00121)
* Leucine biosynthesis, 2-oxoisovalerate => 2-oxoisocaproate (M00432)
* Siroheme biosynthesis, glutamyl-tRNA => siroheme (M00846)
* dTDP-L-Rha biosynthesis, Glc-1P => dTDP-L-Rha (M00793)

Related pathways:
* Glycolysis / Gluconeogenesis; Citrate cycle (TCA cycle); Pentose phosphate pathway; Ascorbate and aldarate metabolism; Cutin, suberine and wax biosynthesis; Ubiquinone and other terpenoid-quinone biosynthesis; Arginine biosynthesis; Purine metabolism; Alanine, aspartate and glutamate metabolism; Glycine, serine and threonine metabolism; Monobactam biosynthesis; Cysteine and methionine metabolism; Valine, leucine and isoleucine degradation; Valine, leucine and isoleucine biosynthesis; Lysine biosynthesis; Carbapenem biosynthesis; Histidine metabolism; Tryptophan metabolism; Phenylalanine, tyrosine and tryptophan biosynthesis; Novobiocin biosynthesis; Cyanoamino acid metabolism; Starch and sucrose metabolism; Streptomycin biosynthesis; Polyketide sugar unit biosynthesis; Acarbose and validamycin biosynthesis; Glycerophospholipid metabolism; alpha-Linolenic acid metabolism; Glyoxylate and dicarboxylate metabolism; Butanoate metabolism; Riboflavin metabolism; Pantothenate and CoA biosynthesis; Porphyrin metabolism; Terpenoid backbone biosynthesis; Biosynthesis of various plant secondary metabolites
